One subsystem of Pseudomonas_putida_KT2440_SEED_model (yw595/SEED), a genome-scale metabolic model of Pseudomonas putida KT2440: 5 reactions and 6 genes.

1. Sedoheptulose-7-phosphate:D-glyceraldehyde-3-phosphate, EC 2.2.1.1
   Glyceraldehyde3-phosphate + Sedoheptulose7-phosphate <=> ribose-5-phosphate + D-Xylulose5-phosphate  (cytosol)
   Genes: peg.4898

2. D-Fructose 6-phosphate:D-glyceraldehyde-3-phosphate glycolaldehyde, EC 2.2.1.1
   D-fructose-6-phosphate + Glyceraldehyde3-phosphate <=> D-Xylulose5-phosphate + D-Erythrose4-phosphate  (cytosol)
   Genes: peg.4898

3. D-Ribulose-5-phosphate 3-epimerase, EC 5.1.3.1
   D-Ribulose5-phosphate <=> D-Xylulose5-phosphate  (cytosol)
   Genes: peg.411

4. Sedoheptulose-7-phosphate:D-glyceraldehyde-3-phosphate, EC 2.2.1.2
   Glyceraldehyde3-phosphate + Sedoheptulose7-phosphate <=> D-fructose-6-phosphate + D-Erythrose4-phosphate  (cytosol)
   Genes: peg.2147

5. beta-D-Glucose-6-phosphate:NADP+ 1-oxoreductase, EC 1.1.1.49
   NADP + beta-D-Glucose 6-phosphate <=> NADPH + H+ + 6-phospho-D-glucono-1-5-lactone  (cytosol)
   Genes: (peg.1013) or (peg.3998) or (peg.5282)

Genes: peg.4898, peg.2147, peg.411, peg.1013, peg.3998, peg.5282

Subsystem: Pentose phosphate pathway